Gut microbiome atlas model msp_1382: Thiamine metabolism
Organism: Clostridiales bacterium CIM:MAG 1534 (metagenomic species pangenome msp_1382)
10 reactions.
The model file names no subsystems; reactions are grouped by the subsystem or pathway that their identifiers have in BiGG, VMH, KEGG or MetaCyc, so a group may be only a fragment of its pathway.

1. ATP:4-amino-5-hydroxymethyl-2-methylpyrimidine 5-phosphotransferase (rxn02484), EC 2.7.1.49
   ATP + Toxopyrimidine -> ADP + 4-Amino-5-phosphomethyl-2-methylpyrimidine  (cytosol)

2. ATP:4-amino-2-methyl-5-phosphomethylpyrimidine phosphotransferase (rxn03108), EC 2.7.4.7
   ATP + 4-Amino-5-phosphomethyl-2-methylpyrimidine <-> ADP + 4-Amino-2-methyl-5-diphosphomethylpyrimidine  (cytosol)

3. 2-Methyl-4-amino-5-hydroxymethylpyrimidine-diphosphate:4-methyl-5- (rxn02305), EC 2.5.1.3
   H+ + 4-Methyl-5--2-phosphoethyl-thiazole + 4-Amino-2-methyl-5-diphosphomethylpyrimidine <-> PPi + Thiamine phosphate  (cytosol)

4. thiamin phosphatase, extracellular (rxn01539), EC 3.1.3.-, 3.1.3.2
   H2O + Thiamine phosphate -> Phosphate + H+ + Thiamin  (cytosol)

5. ATP:thiamin pyrophosphotransferase (rxn00440), EC 2.7.6.2
   ATP + Thiamin -> AMP + TPP  (cytosol)

6. Thiamin diphosphate phosphohydrolase (rxn00436), EC 3.6.1.15
   H2O + TPP -> Phosphate + H+ + Thiamine phosphate  (cytosol)

7. ATP:thiamin pyrophosphotransferase (rxn00437), EC 2.7.4.15, 2.7.6.2
   ATP + TPP <-> ADP + Thiamin triphosphate  (cytosol)

8. ATP:4-methyl-5-(2-hydroxyethyl)-thiazole 2-phosphotransferase (rxn03075), EC 2.7.1.50
   ATP + 4-Methyl-5--2-hydroxyethyl-thiazole -> ADP + 4-Methyl-5--2-phosphoethyl-thiazole  (cytosol)

9. 1-Deoxy-D-xylulose-5-phosphate pyruvate-lyase (carboxylating) (rxn03909), EC 2.2.1.7
   Pyruvate + H+ + Glyceraldehyde3-phosphate -> CO2 + 1-deoxy-D-xylulose5-phosphate  (cytosol)

10. L-cysteine:[ThiI] sulfurtransferase (rxn07292), EC 2.8.1.7
   L-Cysteine + C15811 <-> L-Alanine + C15812  (cytosol)